superpathway of chorismate metabolism in an organism or community that the file does not name
Subsystem of BF_BR_Cellulose (itsamit/BovineGut), a genome-scale metabolic model of an organism or community that the file does not name. It holds 4 reactions and 2 genes.
The model file names no subsystems; reactions are grouped by the subsystem or pathway that their identifiers have in BiGG, VMH, KEGG or MetaCyc, so a group may be only a fragment of its pathway.

1. GTP 7,8-8,9-dihydrolase (rxn00299_c0br), EC 3.5.4.16
   H2O + GTP → Formate + H+ + 7,8-Dihydroneopterin 3'-triphosphate  (c0br)
   Genes: fig|6666666.1104739.peg.865

2. 1,4-dihydroxy-2-naphthoate octaprenyltransferase (rxn08333_c0br), EC 2.5.1.74
   Farnesylfarnesylgeraniol + 1-4-Dihydroxy-2-naphthoate → PPi + 2-Demethylmenaquinol 8 + CO2  (c0br)
   Genes: unknown gene

3. GTP 7,8-8,9-dihydrolase (rxn00299_c0bf), EC 3.5.4.16
   H2O + GTP → Formate + H+ + 7,8-Dihydroneopterin 3'-triphosphate  (c0bf)
   Genes: fig|6666666.1032887.peg.1981

4. 1,4-dihydroxy-2-naphthoate octaprenyltransferase (rxn08333_c0bf), EC 2.5.1.74
   Farnesylfarnesylgeraniol + 1-4-Dihydroxy-2-naphthoate → 2-Demethylmenaquinol 8 + CO2 + PPi  (c0bf)
   Genes: unknown gene

Genes: fig|6666666.1104739.peg.865, fig|6666666.1032887.peg.1981